One subsystem of AGORA 1.03 Bifidobacterium longum DJO10A, a genome-scale metabolic model of Bifidobacterium longum DJO10A: 7 reactions and 1 gene.

1. Ferrochelatase, Cytosol
   Fe2+ + Protoporphyrin => 2 H+ + Protoheme  (cytosol)

2. glutamate-1-semialdehyde aminotransferase, EC 5.4.3.8
   L-Glutamate 1-semialdehyde <=> 5-Amino-4-oxopentanoate  (cytosol)

3. Porphobilinogen Synthase, EC 4.2.1.24
   2 5-Amino-4-oxopentanoate => 2 H2O + H+ + Porphobilinogen  (cytosol)

4. Hydroxymethylbilane Synthase, EC 2.5.1.61, 4.3.1.8
   H2O + 4 Porphobilinogen => Hydroxymethylbilane + 4 Ammonium  (cytosol)

5. Uroporphyrinogen-Iii Synthase, EC 4.2.1.75
   Hydroxymethylbilane => H2O + Uroporphyrinogen III  (cytosol)

6. Uroporphyrinogen Decarboxylase (Uroporphyrinogen Iii), EC 4.1.1.37
   4 H+ + Uroporphyrinogen III => 4 CO2 + Coproporphyrinogen III  (cytosol)

7. Coproporphyrinogen Oxidase (O2 Required), EC 1.3.3.3
   Coproporphyrinogen III + 2 H+ + O2 => 2 CO2 + 2 H2O + Protoporphyrinogen IX  (cytosol)
   Genes: 6666666.58915.peg.614

Subsystem: Heme synthesis